37734.92 (emmamglass/PATHGENN): Exchange and demand reactions
Organism: Enterococcus casseliflavus
49 reactions.

Boundary reactions, extracellular, both ways: L-Leucine; Co2+; Cl-; L-Tyrosine; L-Glutamate; Riboflavin; PAN; Citrulline; Nitrate; Nicotinamide; L-Phenylalanine; Sulfate; L-Tryptophan; Deoxyadenosine; Thiamin; BIOT; Mg; Trithionate; L-Proline; K+; Ca2+; L-Valine; Phosphate; Pyridoxol; Deoxycytidine; Mn2+; L-Cysteine; Fe2+; L-Methionine; Na+; L-Histidine; Thyminose; Folate; H+; H2O; Nitrite; Ubiquinol-8; L-Alanine; L-Arginine; L-Asparagine; L-Aspartate; L-Glutamine; Glycine; L-Isoleucine; L-Lysine; L-Serine; L-Threonine; D-Glucose.
Boundary reactions, cytosol, leaves the system: Biomass.